119602.565 (emmamglass/ProbioticsAndWomensHealth): Glutathione metabolism
Organism: Streptococcus dysgalactiae subsp. equisimilis
4 reactions and 5 genes.
The model file names no subsystems; reactions are grouped by the subsystem or pathway that their identifiers have in BiGG, VMH, KEGG or MetaCyc, so a group may be only a fragment of its pathway.
Identifiers like sdg:SDE12394_05900 are KEGG genes, often of other species, which seem to stand in for this genome's matching genes.

1. Cytosol Aminopeptidase, EC 3.4.11.1, 3.4.11.2, 3.4.11.23
   R-S-Cysteinylglycine + H2O <=> Glycine + R-S-Alanine  (cytosol)
   Genes: sdg:SDE12394_05900

2. L-cysteinylglycine dipeptidase, EC 3.4.11.1, 3.4.11.2, 3.4.11.23
   Cys-Gly + H2O <=> Glycine + L-Cysteine  (cytosol)
   Genes: sdg:SDE12394_05900

3. Glutathione Reductase (Nadph), EC 1.6.4.2, 1.8.1.7
   Oxidized glutathione + NADPH + H+ <=> NADP + 2 GSH  (cytosol)
   Genes: llm:llmg_2331 or sdg:SDE12394_04195

4. GLUTATHIONE PEROXIDASE 6, EC 1.11.1.9
   H2O2 + 2 GSH => 2 H2O + Oxidized glutathione  (cytosol)
   Genes: orh:Ornrh_0264 or sdg:SDE12394_03315